One subsystem of phaeogem Phytophthora infestans, a genome-scale metabolic model of Phytophthora infestans: 5 reactions and 7 genes.

1. Sedoheptulose-7-phosphate:D-glyceraldehyde-3-phosphate
   D-sedoheptulose 7-phosphate + D-glyceraldehyde 3-phosphate ⇌ D-ribose 5-phosphate + D-xylulose 5-phosphate  (cytosol)
   Genes: (PITG_09305T0) or (PITG_01752T0)

2. D-Ribose-5-phosphate ketol-isomerase
   D-ribose 5-phosphate ⇌ D-ribulose 5-phosphate  (cytosol)
   Genes: (PITG_11766T0) or (PITG_04665T0)

3. D-Ribulose-5-phosphate 3-epimerase
   D-ribulose 5-phosphate ⇌ D-xylulose 5-phosphate  (cytosol)
   Genes: PITG_20687T0 and PITG_03992T0

4. D-Fructose 6-phosphate:D-glyceraldehyde-3-phosphate glycolaldehyde transferase
   D-erythrose 4-phosphate + D-xylulose 5-phosphate ⇌ β-D-fructofuranose 6-phosphate + D-glyceraldehyde 3-phosphate  (cytosol)
   Genes: (PITG_09305T0) or (PITG_01752T0)

5. Sedoheptulose-7-phosphate:D-glyceraldehyde-3-phosphate
   D-sedoheptulose 7-phosphate + D-glyceraldehyde 3-phosphate ⇌ β-D-fructofuranose 6-phosphate + D-erythrose 4-phosphate  (cytosol)
   Genes: PITG_05636T0

Genes: PITG_09305T0, PITG_01752T0, PITG_11766T0, PITG_04665T0, PITG_20687T0, PITG_03992T0, PITG_05636T0

Subsystem: pentose phosphate pathway (non-oxidative branch)